# Cardiolipin Biosynthesis CL(15:0/12:0(3-OH)/15:0/12:0(3-OH)) (SMP0676919)

Organism: Shewanella denitrificans (strain OS217 / ATCC BAA-1090 / DSM 15013)
Category: Metabolite Pathway / Metabolic
Propagated by homology from SMP0641404

## Summary
Phospholipids are membrane components in E. coli. The major phospholipids of E. coli are phosphatidylethanolamine, phosphatidylglycerol, and cardiolipin. All phospholipids contain sn-glycerol-3-phosphate esterified with fatty acids at the sn-1 and sn-2 positions. The reaction starts from a glycerone phosphate (dihydroxyacetone phosphate) produced in glycolysis. The glycerone phosphate is transformed into an sn-glycerol 3-phosphate (glycerol 3 phosphate) by NADPH-driven glycerol-3-phosphate dehydrogenase. sn-Glycerol 3-phosphate is transformed to a 1-acyl-sn-glycerol 3-phosphate (lysophosphatidic acid). This can be achieved by an sn-glycerol-3-phosphate acyltransferase that interacts either with a long-chain acyl-CoA or with an acyl-[acp]. The 1-acyl-sn-glycerol 3-phosphate is transformed into a 1,2-diacyl-sn-glycerol 3-phosphate (phosphatidic acid) through a 1-acylglycerol-3-phosphate O-acyltransferase. This compound is then converted into a CPD-diacylglycerol through a CTP phosphatidate cytididyltransferase. CPD-diacylglycerol can be transformed either into an L-1-phosphatidylserine or an L-1-phosphatidylglycerol-phosphate through a phosphatidylserine synthase or a phosphatidylglycerophosphate synthase, respectively. The L-1-phosphatidylserine transforms into L-1-phosphatidylethanolamine through a phosphatidylserine decarboxylase. On the other hand, L-1-phosphatidylglycerol-phosphate gets transformed into an L-1-phosphatidyl-glycerol through a phosphatidylglycerophosphatase. These 2 products combine to produce a cardiolipin and an ethanolamine. The L-1 phosphatidyl-glycerol can also interact with cardiolipin synthase resulting in a glycerol and a cardiolipin.